Paenibacillus_SEED_model (davidarturolr/BCOM4102): Phenylalanine, tyrosine and tryptophan biosynthesis
Organism: an organism or community that the file does not name
19 reactions and 21 genes.
The model file names no subsystems; reactions are grouped by the subsystem or pathway that their identifiers have in BiGG, VMH, KEGG or MetaCyc, so a group may be only a fragment of its pathway.

- ATP + Shikimate ⇌ ADP + H+ + 3-phosphoshikimate in the cytosol_0. ATP:shikimate 3-phosphotransferase (EC 2.7.1.71), encoded by fig|6666666.757261.peg.4053.
- 3-phosphoshikimate + Phosphoenolpyruvate → Phosphate + 5-O--1-Carboxyvinyl-3-phosphoshikimate in the cytosol_0. Phosphoenolpyruvate 3 phosphoshikimate 5 O 1 carboxyvinyl transferase (EC 2.5.1.19), encoded by unknown gene.
- 5-O--1-Carboxyvinyl-3-phosphoshikimate → Phosphate + Chorismate in the cytosol_0. 5 O 1 Carboxyvinyl 3 phosphoshikimate phosphate lyase chorismate forming (EC 4.2.3.5), encoded by fig|6666666.757261.peg.3680 or fig|6666666.757261.peg.3078.
- L-Glutamine + Chorismate → Pyruvate + L-Glutamate + H+ + Anthranilate in the cytosol_0. Chorismate pyruvate-lyase (amino-accepting) (EC 4.1.3.27), encoded by fig|6666666.757261.peg.3081 and fig|6666666.757261.peg.1013.
- Anthranilate + PRPP → PPi + H+ + N-5-phosphoribosyl-anthranilate in the cytosol_0. N 5 Phospho D ribosylanthranilate pyrophosphate phosphoribosyl transferase (EC 2.4.2.18), encoded by fig|6666666.757261.peg.3082.
- N-5-phosphoribosyl-anthranilate ⇌ 1-(2-carboxyphenylamino)-1-deoxyribulose 5-phosphate in the cytosol_0. N-(5-Phospho-beta-D-ribosyl)anthranilate ketol-isomerase (EC 5.3.1.24), encoded by fig|6666666.757261.peg.3084.
- H+ + 1-(2-carboxyphenylamino)-1-deoxyribulose 5-phosphate → H2O + CO2 + Indoleglycerol phosphate in the cytosol_0. 1 2 Carboxyphenylamino 1 deoxy D ribulose 5 phosphate carboxy lyasecyclizing (EC 4.1.1.48), encoded by fig|6666666.757261.peg.3083.
- Indoleglycerol phosphate ⇌ Glyceraldehyde3-phosphate + indol in the cytosol_0. 1S 2R 1 C indol 3 ylglycerol 3 phosphate D glyceraldehyde 3 phosphate lyase (EC 4.1.2.8, 4.2.1.20), encoded by ((fig|6666666.757261.peg.1114 or fig|6666666.757261.peg.3085) and fig|6666666.757261.peg.3086) or fig|6666666.757261.peg.4437.
- L-Serine + indol → H2O + L-Tryptophan in the cytosol_0. L serine hydro lyase adding indole L tryptophan forming (EC 4.2.1.122, 4.2.1.20), encoded by (fig|6666666.757261.peg.3086 and (fig|6666666.757261.peg.3085 or fig|6666666.757261.peg.1114)) or fig|6666666.757261.peg.4437.
- Chorismate → Prephenate in the cytosol_0. Chorismate pyruvatemutase (EC 5.4.99.5), encoded by fig|6666666.757261.peg.3080.
- NAD + Prephenate → NADH + CO2 + p-hydroxyphenylpyruvate in the cytosol_0. Prephenate:NAD+ oxidoreductase(decarboxylating) (EC 1.3.1.12), encoded by fig|6666666.757261.peg.3088.
- NADP + Prephenate → NADPH + CO2 + p-hydroxyphenylpyruvate in the cytosol_0. Prephenate:NADP+ oxidoreductase(decarboxylating) (EC 1.3.1.13), encoded by fig|6666666.757261.peg.3088.
- H+ + Prephenate → H2O + CO2 + Phenylpyruvate in the cytosol_0. prephenate hydro lyase decarboxylating phenylpyruvate forming (EC 4.2.1.51, 4.2.1.91), encoded by fig|6666666.757261.peg.4406 or fig|6666666.757261.peg.3472.
- Oxaloacetate + Pretyrosine ⇌ L-Aspartate + Prephenate in the cytosol_0. L arogenate 2 oxoglutarate aminotransferase (EC 2.6.1.57, 2.6.1.78), encoded by fig|6666666.757261.peg.3087.
- NH3 + Chorismate → H2O + Pyruvate + H+ + Anthranilate in the cytosol_0. chorismate pyruvate lyase amino accepting anthranilate forming (EC 4.1.3.27), encoded by fig|6666666.757261.peg.3081 and fig|6666666.757261.peg.1013.
- NADP + Shikimate ⇌ NADPH + H+ + 3-Dehydroshikimate in the cytosol_0. Shikimate NADP plus 3 oxidoreductase (EC 1.1.1.25, 1.1.1.282), encoded by fig|6666666.757261.peg.4244.
- H2O + Phosphoenolpyruvate + D-Erythrose4-phosphate → Phosphate + DAHP in the cytosol_0. Phosphoenolpyruvate D erythrose 4 phosphate C 1 carboxyvinyltransferase phosphate hydrolysing 2 carboxy 2 oxoethyl forming (EC 2.5.1.54, 4.1.2.15), encoded by unknown gene and fig|6666666.757261.peg.2427 and unknown gene.
- DAHP → Phosphate + 5-Dehydroquinate in the cytosol_0. 2 Dehydro 3 deoxy D arabino heptonate 7 phosphate phosphate lyase cyclyzing (EC 4.2.3.4), encoded by fig|6666666.757261.peg.3079.
- 5-Dehydroquinate → H2O + 3-Dehydroshikimate in the cytosol_0. 3-Dehydroquinate hydro-lyase (EC 4.2.1.10), encoded by fig|6666666.757261.peg.2916.